One subsystem of 166 (SBRG/bigg_models), a genome-scale metabolic model of an organism or community that the file does not name: 246 reactions and 24 genes (part 1 of 2).

1. Acyl-(acyl carrier protein):phosphate acyltransferase (C12:0)
   H+ + Dodecanoyl-ACP (n-C12:0ACP) + Phosphate -> Dodecanoly-phosphate (n-C12:0) + acyl carrier protein  (cytosol)
   Genes: UM146_11855 and UM146_11875

2. Acyl-phosphate:glycerol-3-phosphate acyltransferase (C12:0)
   Glycerol 3-phosphate + Dodecanoly-phosphate (n-C12:0) -> H+ + 1-dodecanoyl-sn-glycerol 3-phosphate + Phosphate  (cytosol)
   Genes: UM146_01005

3. 1-tetradecanoyl-sn-glycerol 3-phosphate O-acyltransferase (n-C12:0), EC 2.3.1.51
   Dodecanoyl-ACP (n-C12:0ACP) + 1-dodecanoyl-sn-glycerol 3-phosphate -> 1,2-didodecanoyl-sn-glycerol 3-phosphate + acyl carrier protein  (cytosol)
   Genes: UM146_01250

4. CDP-diacylglycerol synthetase (n-C12:0), EC 2.7.7.41
   H+ + CTP + 1,2-didodecanoyl-sn-glycerol 3-phosphate -> Diphosphate + CDP-1,2-didodecanoylglycerol  (cytosol)
   Genes: UM146_23680

5. CDP-Diacylglycerol pyrophostatase (n-C12:0), EC 3.6.1.26
   CDP-1,2-didodecanoylglycerol + H2O -> 2 H+ + 1,2-didodecanoyl-sn-glycerol 3-phosphate + CMP  (cytosol)
   Genes: UM146_19820

6. Phosphatidate phosphatase (n-C12:0)
   H2O + 1,2-didodecanoyl-sn-glycerol 3-phosphate -> 1,2-Diacyl-sn-glycerol (didodecanoyl, n-C12:0) + Phosphate  (cytosol)
   Genes: UM146_10380

7. Diacylglycerol kinase (n-C12:0)
   1,2-Diacyl-sn-glycerol (didodecanoyl, n-C12:0) + ATP -> H+ + ADP + 1,2-didodecanoyl-sn-glycerol 3-phosphate  (cytosol)
   Genes: UM146_20325

8. Phosphatidylglycerol synthase (n-C12:0), EC 2.7.8.5
   Glycerol 3-phosphate + CDP-1,2-didodecanoylglycerol -> H+ + Phosphatidylglycerophosphate (didodecanoyl, n-C12:0) + CMP  (cytosol)
   Genes: UM146_07620

9. Phosphatidylglycerol phosphate phosphatase (n-C14:0), EC 3.1.3.27
   H2O + Phosphatidylglycerophosphate (didodecanoyl, n-C12:0) -> Phosphate + Phosphatidylglycerol (didodecanoyl, n-C12:0)  (cytosol)
   Genes: UM146_10380 or UM146_15270

10. Lysophospholipase L2 (acyltransferase, 2-acyl-glycerophosphoethanolamine, n-C12:0)
   2-Acyl-sn-glycero-3-phosphoethanolamine (n-C12:0) + Phosphatidylglycerol (didodecanoyl, n-C12:0) -> sn-Glycero-3-phosphoethanolamine + acyl phosphatidylglycerol (n-C12:0)  (cytosol)
   Genes: UM146_19260

11. Glycerophosphodiester phosphodiesterase (Glycerophosphoethanolamine), EC 3.1.4.2, 3.1.4.46
   H2O + sn-Glycero-3-phosphoethanolamine -> Glycerol 3-phosphate + H+ + Ethanolamine  (cytosol)
   Genes: UM146_17335

12. Acyl-phosphate:glycerol-3-phosphate acyltransferase (C14:0)
   Glycerol 3-phosphate + Tetradecanoyl-phosphate (n-C14:0) -> H+ + Phosphate + 1-tetradecanoyl-sn-glycerol 3-phosphate  (cytosol)
   Genes: UM146_01005

13. 1-tetradecanoyl-sn-glycerol 3-phosphate O-acyltransferase (n-C14:0), EC 2.3.1.51
   1-tetradecanoyl-sn-glycerol 3-phosphate + Myristoyl-ACP (n-C14:0ACP) -> 1,2-ditetradecanoyl-sn-glycerol 3-phosphate + acyl carrier protein  (cytosol)
   Genes: UM146_01250

14. CDP-diacylglycerol synthetase (n-C14:0), EC 2.7.7.41
   H+ + CTP + 1,2-ditetradecanoyl-sn-glycerol 3-phosphate -> Diphosphate + CDP-1,2-ditetradecanoylglycerol  (cytosol)
   Genes: UM146_23680

15. CDP-Diacylglycerol pyrophostatase (n-C14:0), EC 3.6.1.26
   H2O + CDP-1,2-ditetradecanoylglycerol -> 2 H+ + 1,2-ditetradecanoyl-sn-glycerol 3-phosphate + CMP  (cytosol)
   Genes: UM146_19820

16. Phosphatidate phosphatase (n-C14:0)
   H2O + 1,2-ditetradecanoyl-sn-glycerol 3-phosphate -> 1,2-Diacyl-sn-glycerol (ditetradecanoyl, n-C14:0) + Phosphate  (cytosol)
   Genes: UM146_10380

17. Diacylglycerol kinase (n-C14:0)
   1,2-Diacyl-sn-glycerol (ditetradecanoyl, n-C14:0) + ATP -> H+ + ADP + 1,2-ditetradecanoyl-sn-glycerol 3-phosphate  (cytosol)
   Genes: UM146_20325

18. Phosphatidylglycerol synthase (n-C14:0)
   Glycerol 3-phosphate + CDP-1,2-ditetradecanoylglycerol -> H+ + Phosphatidylglycerophosphate (ditetradecanoyl, n-C14:0) + CMP  (cytosol)
   Genes: UM146_07620

19. Phosphatidylglycerol phosphate phosphatase (n-C14:0)
   H2O + Phosphatidylglycerophosphate (ditetradecanoyl, n-C14:0) -> Phosphate + Phosphatidylglycerol (ditetradecanoyl, n-C14:0)  (cytosol)
   Genes: UM146_10380 or UM146_15270

20. Lysophospholipase L2 (acyltransferase, 2-acyl-glycerophosphoethanolamine, n-C14:0)
   Phosphatidylglycerol (ditetradecanoyl, n-C14:0) + 2-Acyl-sn-glycero-3-phosphoethanolamine (n-C14:0) -> sn-Glycero-3-phosphoethanolamine + acyl phosphatidylglycerol (n-C14:0)  (cytosol)
   Genes: UM146_19260

21. Lysophospholipase L2 (acyltransferase, 2-acyl-glycerophosphoglycerol, n-C14:0)
   2-Acyl-sn-glycero-3-phosphoglycerol (n-C14:0) + Phosphatidylglycerol (ditetradecanoyl, n-C14:0) -> Glycerophosphoglycerol + acyl phosphatidylglycerol (n-C14:0)  (cytosol)
   Genes: UM146_19260

22. Glycerophosphodiester phosphodiesterase (Glycerophosphoglycerol), EC 3.1.4.46
   H2O + Glycerophosphoglycerol -> Glycerol 3-phosphate + H+ + Glycerol  (cytosol)
   Genes: UM146_17335

23. Acyl-phosphate:glycerol-3-phosphate acyltransferase (C14:1)
   Glycerol 3-phosphate + Tetradecanoyl-phosphate (n-C14:1) -> H+ + Phosphate + 1-tetradec-7-enoyl-sn-glycerol 3-phosphate  (cytosol)
   Genes: UM146_01005

24. 1-tetradec-7-enoyl-sn-glycerol 3-phosphate O-acyltransferase (n-C14:1), EC 2.3.1.51
   1-tetradec-7-enoyl-sn-glycerol 3-phosphate + cis-tetradec-7-enoyl-[acyl-carrier protein] (n-C14:1) -> acyl carrier protein + 1,2-ditetradec-7-enoyl-sn-glycerol 3-phosphate  (cytosol)
   Genes: UM146_01250

25. CDP-diacylglycerol synthetase (n-C14:1), EC 2.7.7.41
   H+ + CTP + 1,2-ditetradec-7-enoyl-sn-glycerol 3-phosphate -> Diphosphate + CDP-1,2-ditetradec-7-enoylglycerol  (cytosol)
   Genes: UM146_23680

26. CDP-Diacylglycerol pyrophostatase (n-C14:1), EC 3.6.1.26
   H2O + CDP-1,2-ditetradec-7-enoylglycerol -> 2 H+ + CMP + 1,2-ditetradec-7-enoyl-sn-glycerol 3-phosphate  (cytosol)
   Genes: UM146_19820

27. Phosphatidate phosphatase (n-C14:1)
   1,2-ditetradec-7-enoyl-sn-glycerol 3-phosphate + H2O -> 1,2-Diacyl-sn-glycerol (ditetradec-7-enoyl, n-C14:1) + Phosphate  (cytosol)
   Genes: UM146_10380

28. Diacylglycerol kinase (n-C14:1)
   ATP + 1,2-Diacyl-sn-glycerol (ditetradec-7-enoyl, n-C14:1) -> H+ + ADP + 1,2-ditetradec-7-enoyl-sn-glycerol 3-phosphate  (cytosol)
   Genes: UM146_20325

29. Phosphatidylglycerol synthase (n-C14:1)
   Glycerol 3-phosphate + CDP-1,2-ditetradec-7-enoylglycerol -> H+ + Phosphatidylglycerophosphate (ditetradec-7-enoyl, n-C14:1) + CMP  (cytosol)
   Genes: UM146_07620

30. Phosphatidylglycerol phosphate phosphatase (n-C14:1)
   Phosphatidylglycerophosphate (ditetradec-7-enoyl, n-C14:1) + H2O -> Phosphate + Phosphatidylglycerol (ditetradec-7-enoyl, n-C14:1)  (cytosol)
   Genes: UM146_10380 or UM146_15270

31. Lysophospholipase L2 (acyltransferase, 2-acyl-glycerophosphoethanolamine, n-C14:1)
   Phosphatidylglycerol (ditetradec-7-enoyl, n-C14:1) + 2-Acyl-sn-glycero-3-phosphoethanolamine (n-C14:1) -> sn-Glycero-3-phosphoethanolamine + acyl phosphatidylglycerol (n-C14:1)  (cytosol)
   Genes: UM146_19260

32. Lysophospholipase L2 (acyltransferase, 2-acyl-glycerophosphoglycerol, n-C14:1)
   2-Acyl-sn-glycero-3-phosphoglycerol (n-C14:1) + Phosphatidylglycerol (ditetradec-7-enoyl, n-C14:1) -> Glycerophosphoglycerol + acyl phosphatidylglycerol (n-C14:1)  (cytosol)
   Genes: UM146_19260

33. Phosphatidylserine syntase (n-C14:1)
   L-Serine + CDP-1,2-ditetradec-7-enoylglycerol -> H+ + phosphatidylserine (ditetradec-7-enoyl, n-C14:1) + CMP  (cytosol)
   Genes: UM146_03790

34. Phosphatidylserine decarboxylase (n-C14:1)
   H+ + phosphatidylserine (ditetradec-7-enoyl, n-C14:1) -> CO2 + phosphatidylethanolamine (ditetradec-7-enoyl, n-C14:1)  (cytosol)
   Genes: UM146_21050

35. Acyl-phosphate:glycerol-3-phosphate acyltransferase (C16:0)
   Glycerol 3-phosphate + Hexadecanoyl-phosphate (n-C16:0) -> H+ + 1-hexadecanoyl-sn-glycerol 3-phosphate + Phosphate  (cytosol)
   Genes: UM146_01005

36. 1-hexadecanoyl-sn-glycerol 3-phosphate O-acyltransferase (n-C16:0), EC 2.3.1.51
   Palmitoyl-ACP (n-C16:0ACP) + 1-hexadecanoyl-sn-glycerol 3-phosphate -> acyl carrier protein + 1,2-dihexadecanoyl-sn-glycerol 3-phosphate  (cytosol)
   Genes: UM146_01250

37. CDP-diacylglycerol synthetase (n-C16:0), EC 2.7.7.41
   H+ + 1,2-dihexadecanoyl-sn-glycerol 3-phosphate + CTP -> Diphosphate + CDP-1,2-dihexadecanoylglycerol  (cytosol)
   Genes: UM146_23680

38. CDP-Diacylglycerol pyrophostatase (n-C16:0), EC 3.6.1.26
   H2O + CDP-1,2-dihexadecanoylglycerol -> 2 H+ + 1,2-dihexadecanoyl-sn-glycerol 3-phosphate + CMP  (cytosol)
   Genes: UM146_19820

39. Phosphatidate phosphatase (n-C16:0), EC 3.1.3.4
   1,2-dihexadecanoyl-sn-glycerol 3-phosphate + H2O -> 1,2-Diacyl-sn-glycerol (dihexadecanoyl, n-C16:0) + Phosphate  (cytosol)
   Genes: UM146_10380

40. Diacylglycerol kinase (n-C16:0), EC 2.7.1.107
   1,2-Diacyl-sn-glycerol (dihexadecanoyl, n-C16:0) + ATP -> H+ + ADP + 1,2-dihexadecanoyl-sn-glycerol 3-phosphate  (cytosol)
   Genes: UM146_20325

41. Phosphatidylglycerol synthase (n-C16:0), EC 2.7.8.5
   Glycerol 3-phosphate + CDP-1,2-dihexadecanoylglycerol -> H+ + Phosphatidylglycerophosphate (dihexadecanoyl, n-C16:0) + CMP  (cytosol)
   Genes: UM146_07620

42. Phosphatidylglycerol phosphate phosphatase (n-C16:0), EC 3.1.3.27
   H2O + Phosphatidylglycerophosphate (dihexadecanoyl, n-C16:0) -> Phosphatidylglycerol (dihexadecanoyl, n-C16:0) + Phosphate  (cytosol)
   Genes: UM146_15270 or UM146_10380

43. Lysophospholipase L2 (acyltransferase, 2-acyl-glycerophosphoethanolamine, n-C16:0)
   Phosphatidylglycerol (dihexadecanoyl, n-C16:0) + 2-Acyl-sn-glycero-3-phosphoethanolamine (n-C16:0) -> sn-Glycero-3-phosphoethanolamine + acyl phosphatidylglycerol (n-C16:0)  (cytosol)
   Genes: UM146_19260

44. Lysophospholipase L2 (acyltransferase, 2-acyl-glycerophosphoglycerol, n-C16:0)
   Phosphatidylglycerol (dihexadecanoyl, n-C16:0) + 2-Acyl-sn-glycero-3-phosphoglycerol (n-C16:0) -> acyl phosphatidylglycerol (n-C16:0) + Glycerophosphoglycerol  (cytosol)
   Genes: UM146_19260

45. Phosphatidylserine syntase (n-C16:0), EC 2.7.8.8
   CDP-1,2-dihexadecanoylglycerol + L-Serine -> H+ + phosphatidylserine (dihexadecanoyl, n-C16:0) + CMP  (cytosol)
   Genes: UM146_03790

46. Phosphatidylserine decarboxylase (n-C16:0), EC 4.1.1.65
   phosphatidylserine (dihexadecanoyl, n-C16:0) + H+ -> CO2 + phosphatidylethanolamine (dihexadecanoyl, n-C16:0)  (cytosol)
   Genes: UM146_21050

47. Acyl-phosphate:glycerol-3-phosphate acyltransferase (C16:1)
   Glycerol 3-phosphate + Hexadecanoyl-phosphate (n-C16:1) -> H+ + Phosphate + 1-hexadec-9-enoyl-sn-glycerol 3-phosphate  (cytosol)
   Genes: UM146_01005

48. 1-hexadec-7-enoyl-sn-glycerol 3-phosphate O-acyltransferase (n-C16:1), EC 2.3.1.51
   cis-hexadec-9-enoyl-[acyl-carrier protein] (n-C16:1) + 1-hexadec-9-enoyl-sn-glycerol 3-phosphate -> acyl carrier protein + 1,2-dihexadec-9-enoyl-sn-glycerol 3-phosphate  (cytosol)
   Genes: UM146_01250

49. CDP-diacylglycerol synthetase (n-C16:1), EC 2.7.7.41
   H+ + 1,2-dihexadec-9-enoyl-sn-glycerol 3-phosphate + CTP -> Diphosphate + CDP-1,2-dihexadec-9-enoylglycerol  (cytosol)
   Genes: UM146_23680

50. CDP-Diacylglycerol pyrophostatase (n-C16:1), EC 3.6.1.26
   CDP-1,2-dihexadec-9-enoylglycerol + H2O -> 2 H+ + 1,2-dihexadec-9-enoyl-sn-glycerol 3-phosphate + CMP  (cytosol)
   Genes: UM146_19820

51. Phosphatidate phosphatase (n-C16:1)
   1,2-dihexadec-9-enoyl-sn-glycerol 3-phosphate + H2O -> Phosphate + 1,2-Diacyl-sn-glycerol (dihexadec-9-enoyl, n-C16:1)  (cytosol)
   Genes: UM146_10380

52. Diacylglycerol kinase (n-C16:1)
   1,2-Diacyl-sn-glycerol (dihexadec-9-enoyl, n-C16:1) + ATP -> H+ + 1,2-dihexadec-9-enoyl-sn-glycerol 3-phosphate + ADP  (cytosol)
   Genes: UM146_20325

53. Phosphatidylglycerol synthase (n-C16:1), EC 2.7.8.5
   Glycerol 3-phosphate + CDP-1,2-dihexadec-9-enoylglycerol -> H+ + Phosphatidylglycerophosphate (dihexadec-9-enoyl, n-C16:1) + CMP  (cytosol)
   Genes: UM146_07620

54. Phosphatidylglycerol phosphate phosphatase (n-C16:1), EC 3.1.3.27
   H2O + Phosphatidylglycerophosphate (dihexadec-9-enoyl, n-C16:1) -> Phosphatidylglycerol (dihexadec-9-enoyl, n-C16:1) + Phosphate  (cytosol)
   Genes: UM146_10380 or UM146_15270

55. Cyclopropane fatty acid synthase (Phosphatidylglycerol, n-C16:0), EC 2.1.1.79
   Phosphatidylglycerol (dihexadec-9-enoyl, n-C16:1) + 2 S-Adenosyl-L-methionine -> cyclopropane phosphatidylglycerol (dihexadec-9,10-cyclo-anoyl, n-C16:0 cyclo) + 2 H+ + 2 S-Adenosyl-L-homocysteine  (cytosol)
   Genes: UM146_08840

56. Lysophospholipase L2 (acyltransferase, 2-acyl-glycerophosphoethanolamine, n-C16:1)
   2-Acyl-sn-glycero-3-phosphoethanolamine (n-C16:1) + Phosphatidylglycerol (dihexadec-9-enoyl, n-C16:1) -> acyl phosphatidylglycerol (n-C16:1) + sn-Glycero-3-phosphoethanolamine  (cytosol)
   Genes: UM146_19260

57. Lysophospholipase L2 (acyltransferase, 2-acyl-glycerophosphoglycerol, n-C16:1)
   Phosphatidylglycerol (dihexadec-9-enoyl, n-C16:1) + 2-Acyl-sn-glycero-3-phosphoglycerol (n-C16:1) -> acyl phosphatidylglycerol (n-C16:1) + Glycerophosphoglycerol  (cytosol)
   Genes: UM146_19260

58. Phosphatidylserine syntase (n-C16:1), EC 2.7.8.8
   CDP-1,2-dihexadec-9-enoylglycerol + L-Serine -> phosphatidylserine (dihexadec-9-enoyl, n-C16:1) + H+ + CMP  (cytosol)
   Genes: UM146_03790

59. Phosphatidylserine decarboxylase (n-C16:1), EC 4.1.1.65
   H+ + phosphatidylserine (dihexadec-9-enoyl, n-C16:1) -> CO2 + phosphatidylethanolamine (dihexadec-9enoyl, n-C16:1)  (cytosol)
   Genes: UM146_21050

60. Cyclopropane fatty acid synthase (Phosphatidylethanolamine, n-C16:0), EC 2.1.1.79
   phosphatidylethanolamine (dihexadec-9enoyl, n-C16:1) + 2 S-Adenosyl-L-methionine -> 2 H+ + 2 S-Adenosyl-L-homocysteine + cyclopropane phosphatidylethanolamine (dihexadec-9,10-cyclo-anoyl, n-C16:0 cyclo)  (cytosol)
   Genes: UM146_08840

61. Acyl-phosphate:glycerol-3-phosphate acyltransferase (C18:0)
   Glycerol 3-phosphate + Octadecanoyl-phosphate (n-C18:0) -> H+ + Phosphate + 1-octadecanoyl-sn-glycerol 3-phosphate  (cytosol)
   Genes: UM146_01005

62. 1-octadecanoyl-sn-glycerol 3-phosphate O-acyltransferase (n-C18:0), EC 2.3.1.51
   1-octadecanoyl-sn-glycerol 3-phosphate + Octadecanoyl-ACP (n-C18:0ACP) -> acyl carrier protein + 1,2-dioctadecanoyl-sn-glycerol 3-phosphate  (cytosol)
   Genes: UM146_01250

63. CDP-diacylglycerol synthetase (n-C18:0), EC 2.7.7.41
   H+ + 1,2-dioctadecanoyl-sn-glycerol 3-phosphate + CTP -> CDP-1,2-dioctadecanoylglycerol + Diphosphate  (cytosol)
   Genes: UM146_23680

64. CDP-Diacylglycerol pyrophostatase (n-C18:0), EC 3.6.1.26
   CDP-1,2-dioctadecanoylglycerol + H2O -> 2 H+ + 1,2-dioctadecanoyl-sn-glycerol 3-phosphate + CMP  (cytosol)
   Genes: UM146_19820

65. Phosphatidate phosphatase (n-C18:0)
   H2O + 1,2-dioctadecanoyl-sn-glycerol 3-phosphate -> 1,2-Diacyl-sn-glycerol (dioctadecanoyl, n-C18:0) + Phosphate  (cytosol)
   Genes: UM146_10380

66. Diacylglycerol kinase (n-C18:0)
   1,2-Diacyl-sn-glycerol (dioctadecanoyl, n-C18:0) + ATP -> H+ + ADP + 1,2-dioctadecanoyl-sn-glycerol 3-phosphate  (cytosol)
   Genes: UM146_20325

67. Phosphatidylglycerol synthase (n-C18:0), EC 2.7.8.5
   Glycerol 3-phosphate + CDP-1,2-dioctadecanoylglycerol -> H+ + CMP + Phosphatidylglycerophosphate (dioctadecanoyl, n-C18:0)  (cytosol)
   Genes: UM146_07620

68. Phosphatidylglycerol phosphate phosphatase (n-C18:0), EC 3.1.3.27
   H2O + Phosphatidylglycerophosphate (dioctadecanoyl, n-C18:0) -> Phosphatidylglycerol (dioctadecanoyl, n-C18:0) + Phosphate  (cytosol)
   Genes: UM146_15270 or UM146_10380

69. Lysophospholipase L2 (acyltransferase, 2-acyl-glycerophosphoethanolamine, n-C18:0)
   Phosphatidylglycerol (dioctadecanoyl, n-C18:0) + 2-Acyl-sn-glycero-3-phosphoethanolamine (n-C18:0) -> acyl phosphatidylglycerol (n-C18:0) + sn-Glycero-3-phosphoethanolamine  (cytosol)
   Genes: UM146_19260

70. Lysophospholipase L2 (acyltransferase, 2-acyl-glycerophosphoglycerol, n-C18:0)
   2-Acyl-sn-glycero-3-phosphoglycerol (n-C18:0) + Phosphatidylglycerol (dioctadecanoyl, n-C18:0) -> Glycerophosphoglycerol + acyl phosphatidylglycerol (n-C18:0)  (cytosol)
   Genes: UM146_19260

71. Phosphatidylserine syntase (n-C18:0), EC 2.7.8.8
   CDP-1,2-dioctadecanoylglycerol + L-Serine -> H+ + phosphatidylserine (dioctadecanoyl, n-C18:0) + CMP  (cytosol)
   Genes: UM146_03790

72. Phosphatidylserine decarboxylase (n-C18:0), EC 4.1.1.65
   phosphatidylserine (dioctadecanoyl, n-C18:0) + H+ -> phosphatidylethanolamine (dioctadecanoyl, n-C18:0) + CO2  (cytosol)
   Genes: UM146_21050

73. Acyl-phosphate:glycerol-3-phosphate acyltransferase (C18:1)
   Glycerol 3-phosphate + Octadecanoyl-phosphate (n-C18:1) -> H+ + 1-octadec-11-enoyl-sn-glycerol 3-phosphate + Phosphate  (cytosol)
   Genes: UM146_01005

74. 1-octadec-7-enoyl-sn-glycerol 3-phosphate O-acyltransferase (n-C18:1), EC 2.3.1.51
   1-octadec-11-enoyl-sn-glycerol 3-phosphate + cis-octadec-11-enoyl-[acyl-carrier protein] (n-C18:1) -> 1,2-dioctadec-11-enoyl-sn-glycerol 3-phosphate + acyl carrier protein  (cytosol)
   Genes: UM146_01250

75. CDP-diacylglycerol synthetase (n-C18:1), EC 2.7.7.41
   H+ + 1,2-dioctadec-11-enoyl-sn-glycerol 3-phosphate + CTP -> Diphosphate + CDP-1,2-dioctadec-11-enoylglycerol  (cytosol)
   Genes: UM146_23680

76. CDP-Diacylglycerol pyrophostatase (n-C18:1), EC 3.6.1.26
   CDP-1,2-dioctadec-11-enoylglycerol + H2O -> 2 H+ + 1,2-dioctadec-11-enoyl-sn-glycerol 3-phosphate + CMP  (cytosol)
   Genes: UM146_19820

77. Phosphatidate phosphatase (n-C18:1)
   H2O + 1,2-dioctadec-11-enoyl-sn-glycerol 3-phosphate -> 1,2-Diacyl-sn-glycerol (dioctadec-11-enoyl, n-C18:1) + Phosphate  (cytosol)
   Genes: UM146_10380

78. Diacylglycerol kinase (n-C18:1)
   1,2-Diacyl-sn-glycerol (dioctadec-11-enoyl, n-C18:1) + ATP -> H+ + ADP + 1,2-dioctadec-11-enoyl-sn-glycerol 3-phosphate  (cytosol)
   Genes: UM146_20325

79. Phosphatidylglycerol synthase (n-C18:1), EC 2.7.8.5
   CDP-1,2-dioctadec-11-enoylglycerol + Glycerol 3-phosphate -> H+ + Phosphatidylglycerophosphate (dioctadec-11-enoyl, n-C18:1) + CMP  (cytosol)
   Genes: UM146_07620

80. Phosphatidylglycerol phosphate phosphatase (n-C18:1), EC 3.1.3.27
   Phosphatidylglycerophosphate (dioctadec-11-enoyl, n-C18:1) + H2O -> Phosphatidylglycerol (dioctadec-11-enoyl, n-C18:1) + Phosphate  (cytosol)
   Genes: UM146_10380 or UM146_15270

81. Cyclopropane fatty acid synthase (Phosphatidylglycerol, n-C18:0), EC 2.1.1.79
   Phosphatidylglycerol (dioctadec-11-enoyl, n-C18:1) + 2 S-Adenosyl-L-methionine -> 2 H+ + 2 S-Adenosyl-L-homocysteine + cyclopropane phosphatidylglycerol (dioctadec-11,12-cyclo-anoyl, n-C18:0 cyclo)  (cytosol)
   Genes: UM146_08840

82. Lysophospholipase L2 (acyltransferase, 2-acyl-glycerophosphoethanolamine, n-C18:1)
   2-Acyl-sn-glycero-3-phosphoethanolamine (n-C18:1) + Phosphatidylglycerol (dioctadec-11-enoyl, n-C18:1) -> sn-Glycero-3-phosphoethanolamine + acyl phosphatidylglycerol (n-C18:1)  (cytosol)
   Genes: UM146_19260

83. Lysophospholipase L2 (acyltransferase, 2-acyl-glycerophosphoglycerol, n-C18:1)
   2-Acyl-sn-glycero-3-phosphoglycerol (n-C18:1) + Phosphatidylglycerol (dioctadec-11-enoyl, n-C18:1) -> Glycerophosphoglycerol + acyl phosphatidylglycerol (n-C18:1)  (cytosol)
   Genes: UM146_19260

84. Phosphatidylserine syntase (n-C18:1), EC 2.7.8.8
   CDP-1,2-dioctadec-11-enoylglycerol + L-Serine -> H+ + phosphatidylserine (dioctadec-11-enoyl, n-C18:1) + CMP  (cytosol)
   Genes: UM146_03790

85. Phosphatidylserine decarboxylase (n-C18:1), EC 4.1.1.65
   phosphatidylserine (dioctadec-11-enoyl, n-C18:1) + H+ -> CO2 + phosphatidylethanolamine (dioctadec-11-enoyl, n-C18:1)  (cytosol)
   Genes: UM146_21050

86. Cyclopropane fatty acid synthase (Phosphatidylethanolamine, n-C18:0), EC 2.1.1.79
   phosphatidylethanolamine (dioctadec-11-enoyl, n-C18:1) + 2 S-Adenosyl-L-methionine -> cyclopropane phosphatidylethanolamine (dioctadec-11,12-cyclo-anoyl, n-C18:0 cyclo) + 2 H+ + 2 S-Adenosyl-L-homocysteine  (cytosol)
   Genes: UM146_08840

87. Glycerol-3-phosphate acyltransferase (C12:0), EC 2.3.1.15
   Glycerol 3-phosphate + Dodecanoyl-ACP (n-C12:0ACP) -> 1-dodecanoyl-sn-glycerol 3-phosphate + acyl carrier protein  (cytosol)
   Genes: UM146_11855 and UM146_20320

88. Glycerol-3-phosphate acyltransferase (C14:0), EC 2.3.1.15
   Glycerol 3-phosphate + Myristoyl-ACP (n-C14:0ACP) -> acyl carrier protein + 1-tetradecanoyl-sn-glycerol 3-phosphate  (cytosol)
   Genes: UM146_11855 and UM146_20320

89. Glycerol-3-phosphate acyltransferase (C14:1), EC 2.3.1.15
   Glycerol 3-phosphate + cis-tetradec-7-enoyl-[acyl-carrier protein] (n-C14:1) -> acyl carrier protein + 1-tetradec-7-enoyl-sn-glycerol 3-phosphate  (cytosol)
   Genes: UM146_11855 and UM146_20320

90. Glycerol-3-phosphate acyltransferase (C16:0), EC 2.3.1.15
   Palmitoyl-ACP (n-C16:0ACP) + Glycerol 3-phosphate -> 1-hexadecanoyl-sn-glycerol 3-phosphate + acyl carrier protein  (cytosol)
   Genes: UM146_11855 and UM146_20320

91. Glycerol-3-phosphate acyltransferase (C16:1), EC 2.3.1.15
   cis-hexadec-9-enoyl-[acyl-carrier protein] (n-C16:1) + Glycerol 3-phosphate -> acyl carrier protein + 1-hexadec-9-enoyl-sn-glycerol 3-phosphate  (cytosol)
   Genes: UM146_11855 and UM146_20320

92. Glycerol-3-phosphate acyltransferase (C18:0), EC 2.3.1.15
   Glycerol 3-phosphate + Octadecanoyl-ACP (n-C18:0ACP) -> 1-octadecanoyl-sn-glycerol 3-phosphate + acyl carrier protein  (cytosol)
   Genes: UM146_11855 and UM146_20320

93. Glycerol-3-phosphate acyltransferase (C18:1), EC 2.3.1.15
   Glycerol 3-phosphate + cis-octadec-11-enoyl-[acyl-carrier protein] (n-C18:1) -> 1-octadec-11-enoyl-sn-glycerol 3-phosphate + acyl carrier protein  (cytosol)
   Genes: UM146_11855 and UM146_20320

94. Phosphatidylserine syntase (n-C14:0)
   L-Serine + CDP-1,2-ditetradecanoylglycerol -> H+ + phosphatidylserine (ditetradecanoyl, n-C14:0) + CMP  (cytosol)
   Genes: UM146_03790

95. Phosphatidylserine decarboxylase (n-C14:0)
   H+ + phosphatidylserine (ditetradecanoyl, n-C14:0) -> phosphatidylethanolamine (ditetradecanoyl, n-C14:0) + CO2  (cytosol)
   Genes: UM146_21050

96. Lysophospholipase L2 (acyltransferase, 2-acyl-glycerophosphoglycerol, n-C12:0)
   2-Acyl-sn-glycero-3-phosphoglycerol (n-C12:0) + Phosphatidylglycerol (didodecanoyl, n-C12:0) -> acyl phosphatidylglycerol (n-C12:0) + Glycerophosphoglycerol  (cytosol)
   Genes: UM146_19260

97. Phosphatidylserine syntase (n-C12:0), EC 2.7.8.8
   CDP-1,2-didodecanoylglycerol + L-Serine -> H+ + CMP + phosphatidylserine (didodecanoyl, n-C12:0)  (cytosol)
   Genes: UM146_03790

98. Phosphatidylserine decarboxylase (n-C12:0), EC 4.1.1.65
   H+ + phosphatidylserine (didodecanoyl, n-C12:0) -> phosphatidylethanolamine (didodecanoyl, n-C12:0) + CO2  (cytosol)
   Genes: UM146_21050

99. Acylphosphatase (C12:0)
   H2O + Dodecanoly-phosphate (n-C12:0) -> 2 H+ + Dodecanoate (n-C12:0) + Phosphate  (cytosol)
   Genes: UM146_12735

100. 2-acyl-glycerophospho-ethanolamine acyltransferase (n-C12:0)
   2-Acyl-sn-glycero-3-phosphoethanolamine (n-C12:0) + Dodecanoate (n-C12:0) + ATP -> Diphosphate + AMP + phosphatidylethanolamine (didodecanoyl, n-C12:0)  (cytosol)
   Genes: UM146_02245

101. 2-acyl-glycerophospho-glycerol acyltransferase (n-C12:0)
   Dodecanoate (n-C12:0) + 2-Acyl-sn-glycero-3-phosphoglycerol (n-C12:0) + ATP -> Diphosphate + AMP + Phosphatidylglycerol (didodecanoyl, n-C12:0)  (cytosol)
   Genes: UM146_02245

102. Acyl-(acyl carrier protein):phosphate acyltransferase (C14:0)
   H+ + Phosphate + Myristoyl-ACP (n-C14:0ACP) -> Tetradecanoyl-phosphate (n-C14:0) + acyl carrier protein  (cytosol)
   Genes: UM146_11855 and UM146_11875

103. Acylphosphatase (C14:0)
   H2O + Tetradecanoyl-phosphate (n-C14:0) -> 2 H+ + Phosphate + tetradecanoate (n-C14:0)  (cytosol)
   Genes: UM146_12735

104. 2-acyl-glycerophospho-ethanolamine acyltransferase (n-C14:0)
   2-Acyl-sn-glycero-3-phosphoethanolamine (n-C14:0) + tetradecanoate (n-C14:0) + ATP -> Diphosphate + phosphatidylethanolamine (ditetradecanoyl, n-C14:0) + AMP  (cytosol)
   Genes: UM146_02245

105. 2-acyl-glycerophospho-glycerol acyltransferase (n-C14:0)
   2-Acyl-sn-glycero-3-phosphoglycerol (n-C14:0) + ATP + tetradecanoate (n-C14:0) -> Diphosphate + AMP + Phosphatidylglycerol (ditetradecanoyl, n-C14:0)  (cytosol)
   Genes: UM146_02245

106. Acyl-(acyl carrier protein):phosphate acyltransferase (C14:1)
   H+ + Phosphate + cis-tetradec-7-enoyl-[acyl-carrier protein] (n-C14:1) -> Tetradecanoyl-phosphate (n-C14:1) + acyl carrier protein  (cytosol)
   Genes: UM146_11855 and UM146_11875

107. Acylphosphatase (C14:1)
   Tetradecanoyl-phosphate (n-C14:1) + H2O -> 2 H+ + Phosphate + tetradecenoate (n-C14:1)  (cytosol)
   Genes: UM146_12735

108. 2-acyl-glycerophospho-ethanolamine acyltransferase (n-C14:1)
   2-Acyl-sn-glycero-3-phosphoethanolamine (n-C14:1) + ATP + tetradecenoate (n-C14:1) -> Diphosphate + AMP + phosphatidylethanolamine (ditetradec-7-enoyl, n-C14:1)  (cytosol)
   Genes: UM146_02245

109. 2-acyl-glycerophospho-glycerol acyltransferase (n-C14:1)
   ATP + 2-Acyl-sn-glycero-3-phosphoglycerol (n-C14:1) + tetradecenoate (n-C14:1) -> Diphosphate + AMP + Phosphatidylglycerol (ditetradec-7-enoyl, n-C14:1)  (cytosol)
   Genes: UM146_02245

110. Acyl-(acyl carrier protein):phosphate acyltransferase (C16:0)
   H+ + Palmitoyl-ACP (n-C16:0ACP) + Phosphate -> acyl carrier protein + Hexadecanoyl-phosphate (n-C16:0)  (cytosol)
   Genes: UM146_11855 and UM146_11875

111. Acylphosphatase (C16:0)
   H2O + Hexadecanoyl-phosphate (n-C16:0) -> Hexadecanoate (n-C16:0) + 2 H+ + Phosphate  (cytosol)
   Genes: UM146_12735

112. 2-acyl-glycerophospho-ethanolamine acyltransferase (n-C16:0), EC 2.3.1.40
   Hexadecanoate (n-C16:0) + ATP + 2-Acyl-sn-glycero-3-phosphoethanolamine (n-C16:0) -> Diphosphate + phosphatidylethanolamine (dihexadecanoyl, n-C16:0) + AMP  (cytosol)
   Genes: UM146_02245

113. 2-acyl-glycerophospho-glycerol acyltransferase (n-C16:0)
   2-Acyl-sn-glycero-3-phosphoglycerol (n-C16:0) + ATP + Hexadecanoate (n-C16:0) -> Diphosphate + AMP + Phosphatidylglycerol (dihexadecanoyl, n-C16:0)  (cytosol)
   Genes: UM146_02245

114. Acyl-(acyl carrier protein):phosphate acyltransferase (C16:1)
   H+ + cis-hexadec-9-enoyl-[acyl-carrier protein] (n-C16:1) + Phosphate -> acyl carrier protein + Hexadecanoyl-phosphate (n-C16:1)  (cytosol)
   Genes: UM146_11855 and UM146_11875

115. Acylphosphatase (C16:1)
   H2O + Hexadecanoyl-phosphate (n-C16:1) -> 2 H+ + Hexadecenoate (n-C16:1) + Phosphate  (cytosol)
   Genes: UM146_12735

116. 2-acyl-glycerophospho-ethanolamine acyltransferase (n-C16:1)
   Hexadecenoate (n-C16:1) + 2-Acyl-sn-glycero-3-phosphoethanolamine (n-C16:1) + ATP -> Diphosphate + AMP + phosphatidylethanolamine (dihexadec-9enoyl, n-C16:1)  (cytosol)
   Genes: UM146_02245

117. 2-acyl-glycerophospho-glycerol acyltransferase (n-C16:1)
   Hexadecenoate (n-C16:1) + ATP + 2-Acyl-sn-glycero-3-phosphoglycerol (n-C16:1) -> Diphosphate + AMP + Phosphatidylglycerol (dihexadec-9-enoyl, n-C16:1)  (cytosol)
   Genes: UM146_02245

118. Acyl-(acyl carrier protein):phosphate acyltransferase (C18:0)
   H+ + Phosphate + Octadecanoyl-ACP (n-C18:0ACP) -> Octadecanoyl-phosphate (n-C18:0) + acyl carrier protein  (cytosol)
   Genes: UM146_11855 and UM146_11875

119. Acylphosphatase (C18:0)
   Octadecanoyl-phosphate (n-C18:0) + H2O -> 2 H+ + Phosphate + octadecanoate (n-C18:0)  (cytosol)
   Genes: UM146_12735

120. 2-acyl-glycerophospho-ethanolamine acyltransferase (n-C18:0), EC 2.3.1.40
   octadecanoate (n-C18:0) + 2-Acyl-sn-glycero-3-phosphoethanolamine (n-C18:0) + ATP -> Diphosphate + AMP + phosphatidylethanolamine (dioctadecanoyl, n-C18:0)  (cytosol)
   Genes: UM146_02245

121. 2-acyl-glycerophospho-glycerol acyltransferase (n-C18:0)
   octadecanoate (n-C18:0) + 2-Acyl-sn-glycero-3-phosphoglycerol (n-C18:0) + ATP -> Diphosphate + AMP + Phosphatidylglycerol (dioctadecanoyl, n-C18:0)  (cytosol)
   Genes: UM146_02245

122. Acyl-(acyl carrier protein):phosphate acyltransferase (C18:1)
   H+ + Phosphate + cis-octadec-11-enoyl-[acyl-carrier protein] (n-C18:1) -> acyl carrier protein + Octadecanoyl-phosphate (n-C18:1)  (cytosol)
   Genes: UM146_11855 and UM146_11875

123. Acylphosphatase (C18:1)
   H2O + Octadecanoyl-phosphate (n-C18:1) -> 2 H+ + Phosphate + octadecenoate (n-C18:1)  (cytosol)
   Genes: UM146_12735

Subsystem: Glycerophospholipid Metabolism